Lysine metabolism in Staphylococcus aureus subsp aureus CIG1605
Subsystem of AGORA2 Staphylococcus aureus subsp aureus CIG1605, a genome-scale metabolic model of Staphylococcus aureus subsp aureus CIG1605, version 2.01. It holds 7 reactions and 8 genes.

1. 4-hydroxy-tetrahydrodipicolinate synthase
   L-Aspartate 4-semialdehyde + Pyruvate <=> 4-hydroxy-tetrahydrodipicolinate + Water + proton  (cytosol)
   Genes: 931438.3.2114.peg

2. 4-hydroxy-tetrahydrodipicolinate reductase
   4-hydroxy-tetrahydrodipicolinate + proton + Nicotinamide adenine dinucleotide - reduced <=> Water + Nicotinamide adenine dinucleotide + 2,3,4,5-Tetrahydrodipicolinate  (cytosol)
   Genes: 931438.3.2115.peg

3. L,L-diaminopimelate aminotransferase (irreversible)
   L-glutamate + Water + proton + 2,3,4,5-Tetrahydrodipicolinate => LL-2,6-Diaminoheptanedioate + 2-Oxoglutarate  (cytosol)
   Genes: 931438.3.2116.peg

4. diaminopimelate epimerase, EC 5.1.1.7
   LL-2,6-Diaminoheptanedioate <=> meso-2,6-Diaminoheptanedioate  (cytosol)
   Genes: DH35_RS14735

5. diaminopimelate decarboxylase, EC 4.1.1.20
   meso-2,6-Diaminoheptanedioate + proton => Carbon dioxide + L-lysine  (cytosol)
   Genes: 931438.3.2467_21.peg

6. Acetyl-L,L-diaminopimelate aminotransferase, EC 2.6.1.-
   2-Oxoglutarate + N6-Acetyl-LL-2,6-diaminoheptanedioate <=> N Acetyl L 2 amino 6 oxopimelate + L-glutamate  (cytosol)
   Genes: 931438.3.163.peg or 931438.3.2117.peg

7. N-acetyl-L,L-diaminopimelate deacetylase irreversible
   Water + N6-Acetyl-LL-2,6-diaminoheptanedioate => LL-2,6-Diaminoheptanedioate + Acetate  (cytosol)
   Genes: 931438.3.2118_18.peg

Genes: 931438.3.2116.peg, 931438.3.2115.peg, 931438.3.2114.peg, 931438.3.163.peg, 931438.3.2117.peg, 931438.3.2118_18.peg, 931438.3.2467_21.peg, DH35_RS14735